L-idonate degradation in an organism or community that the file does not name
Subsystem of Salmonella_SEED_model (hariszaf/Salmonella-infantis-GEM), a genome-scale metabolic model of an organism or community that the file does not name. It holds 3 reactions and 2 genes.
The model file names no subsystems; reactions are grouped by the subsystem or pathway that their identifiers have in BiGG, VMH, KEGG or MetaCyc, so a group may be only a fragment of its pathway.

reaction | equation | compartment | EC | gene rule | PMID
rxn01278_c0: D-Gluconate:NADP+ 5-oxidoreductase | NADP + GLCN <-> NADPH + H+ + 5-Dehydrogluconate | cytosol_0 | 1.1.1.69 | fig|6666666.963724.peg.4150 | -
rxn03954_c0: L-Idonate:NADP oxidoreductase | NADP + L-Idonate <-> NADPH + H+ + 5-Dehydrogluconate | cytosol_0 | 1.1.1.128, 1.1.1.264 | fig|6666666.963724.peg.4149 or fig|6666666.963724.peg.4149 | -
rxn03953_c0: L-Idonate:NAD oxidoreductase | NAD + L-Idonate <-> NADH + H+ + 5-Dehydrogluconate | cytosol_0 | 1.1.1.264, 1.1.1.366 | fig|6666666.963724.peg.4149 or fig|6666666.963724.peg.4149 | -